Metabolic pathways - Corynebacterium diphtheriae C7 (beta) (part 4 of 5)
KEGG pathway cds01100
Organism: Corynebacterium diphtheriae C7 (beta) (Prokaryotes > Bacteria > Actinomycetota > Corynebacterium)
Genes are placed on KEGG's reference pathway by orthology. The organism may not use every step.

## Further reactions
3-Oxohexanoyl-CoA <=> Butanoyl-CoA + Acetyl-CoA. Acetyl-CoA + Butanoyl-CoA <=> CoA + 3-Oxohexanoyl-CoA (R01177, EC 2.3.1.9). Catalysed by acetyl-CoA C-acetyltransferase: fadA (CDC7B_2109).
Acetoacetyl-CoA <=> Acetyl-CoA. 2 Acetyl-CoA <=> CoA + Acetoacetyl-CoA (R00238, EC 2.3.1.9). Catalysed by acetyl-CoA C-acetyltransferase: fadA.
Propenoyl-CoA <=> Propanoyl-CoA. Propanoyl-CoA + NADP+ <=> Propenoyl-CoA + NADPH + H+ (R00919, EC 1.3.1.-). Catalysed by acrylyl-CoA reductase (NADPH): CDC7B_1792.
(2S)-Ethylmalonyl-CoA <=> (2R)-Ethylmalonyl-CoA (R09979, EC 5.1.99.1). Catalysed by methylmalonyl-CoA/ethylmalonyl-CoA epimerase: CDC7B_0975.
2-Oxoglutarate <=> L-Glutamate. L-Glutamate + NADP+ + H2O <=> 2-Oxoglutarate + Ammonia + NADPH + H+ (R00248, EC 1.4.1.4). Catalysed by glutamate dehydrogenase (NADP+): gdh (CDC7B_1545).
D-Erythrose 4-phosphate + Glycerone phosphate <=> Sedoheptulose 1,7-bisphosphate. Sedoheptulose 1,7-bisphosphate <=> Glycerone phosphate + D-Erythrose 4-phosphate (R01829, EC 4.1.2.13). Catalysed by fructose-bisphosphate aldolase, class II: fda.
5'-Methylthioadenosine <=> 5-Methylthio-D-ribose. 5'-Methylthioadenosine + H2O <=> Adenine + 5-Methylthio-D-ribose (R01401, EC 3.2.2.9). Catalysed by adenosylhomocysteine nucleosidase: CDC7B_2118.
5'-Methylthioadenosine <=> S-Methyl-5-thio-D-ribose 1-phosphate. 5'-Methylthioadenosine + Orthophosphate <=> Adenine + S-Methyl-5-thio-D-ribose 1-phosphate (R01402, EC 2.4.2.28). Catalysed by purine-nucleoside/S-methyl-5'-thioadenosine phosphorylase / adenosine deaminase: CDC7B_1591.
Cobalt-sirohydrochlorin <=> Cobalt-factor III. Cobalt-sirohydrochlorin + S-Adenosyl-L-methionine <=> Cobalt-factor III + S-Adenosyl-L-homocysteine (R05808, EC 2.1.1.151). Catalysed by precorrin-2 C20-methyltransferase / precorrin-3B C17-methyltransferase: cobIJ.
Cobalt-precorrin 4 <=> Cobalt-precorrin 5A. Cobalt-precorrin 4 + S-Adenosyl-L-methionine <=> Cobalt-precorrin 5A + S-Adenosyl-L-homocysteine (R05810, EC 2.1.1.271). Catalysed by precorrin-4/cobalt-precorrin-4 C11-methyltransferase: cobM.
Cobalt-precorrin 6 <=> Cobalt-dihydro-precorrin 6. Cobalt-precorrin 6 + NADH + H+ <=> Cobalt-dihydro-precorrin 6 + NAD+ (R05812, EC 1.3.1.106). Catalysed by precorrin-6A/cobalt-precorrin-6A reductase: cobK.
Cobalt-dihydro-precorrin 6 <=> Cobalt-precorrin 7. Cobalt-dihydro-precorrin 6 + S-Adenosyl-L-methionine <=> Cobalt-precorrin 7 + S-Adenosyl-L-homocysteine + CO2 (R07774, EC 2.1.1.196). Catalysed by precorrin-6B C5,15-methyltransferase / cobalt-precorrin-6B C5,C15-methyltransferase: cobL.
Cobalt-precorrin 7 <=> Cobalt-precorrin 8. Cobalt-precorrin 7 + S-Adenosyl-L-methionine <=> Cobalt-precorrin 8 + S-Adenosyl-L-homocysteine (R07775, EC 2.1.1.289). Catalysed by precorrin-6B C5,15-methyltransferase / cobalt-precorrin-6B C5,C15-methyltransferase: cobL.
Cobalt-precorrin 8 <=> Cobyrinate (R05814, EC 5.4.99.60). Catalysed by precorrin-8X/cobalt-precorrin-8 methylmutase: cobH.
Cobyrinate <=> Cob(II)yrinate a,c diamide. Cobyrinate + 2 L-Glutamine + 2 ATP + 2 H2O <=> Cob(II)yrinate a,c diamide + 2 L-Glutamate + 2 ADP + 2 Orthophosphate (R05815, EC 6.3.5.11). Catalysed by cobyrinic acid a,c-diamide synthase: CDC7B_1490.
Dolichyl phosphate D-mannose + [Protein]-L-serine <=> (Man)1 (Ser/Thr)1. Dolichyl phosphate D-mannose + [Protein]-L-serine <=> Dolichyl phosphate + G13027 (R07620, EC 2.4.1.109). Catalysed by dolichyl-phosphate-mannose-protein mannosyltransferase: CDC7B_0788.
5-Oxopentanoate <=> Glutarate. 5-Oxopentanoate + NAD+ + H2O <=> Glutarate + NADH + H+ (R02401, EC 1.2.1.20). Catalysed by succinate-semialdehyde dehydrogenase / glutarate-semialdehyde dehydrogenase: CDC7B_0754, CDC7B_2304.
D-Glycerate <=> 2-Phospho-D-glycerate. D-Glycerate + ATP <=> 2-Phospho-D-glycerate + ADP (R08572, EC 2.7.1.165). Catalysed by glycerate 2-kinase: CDC7B_1546.
2-Phosphoglycolate <=> Glycolate. 2-Phosphoglycolate + H2O <=> Glycolate + Orthophosphate (R01334, EC 3.1.3.18). Catalysed by phosphoglycolate phosphatase: pgp (CDC7B_1666).
Glycine <=> Ammonia. Glycine + Tetrahydrofolate + NAD+ <=> 5,10-Methylenetetrahydrofolate + Ammonia + CO2 + NADH + H+ (R01221, EC 1.4.1.27). Catalysed by dihydrolipoyl dehydrogenase: lpd.
2-Methoxy-6-all-trans-polyprenyl-1,4-benzoquinol <=> 5-Methoxy-2-methyl-3-(all-trans-polyprenyl)benzene-1,4-diol. S-Adenosyl-L-methionine + 2-Methoxy-6-all-trans-polyprenyl-1,4-benzoquinol <=> S-Adenosyl-L-homocysteine + 5-Methoxy-2-methyl-3-(all-trans-polyprenyl)benzene-1,4-diol (R09737, EC 2.1.1.201). Catalysed by demethylmenaquinone methyltransferase / 2-methoxy-6-polyprenyl-1,4-benzoquinol methylase: CDC7B_0370.
UDP-glucose <=> UDP-glucuronate. UDP-glucose + H2O + 2 NAD+ <=> UDP-glucuronate + 2 NADH + 2 H+ (R00286, EC 1.1.1.22). Catalysed by UDPglucose 6-dehydrogenase: CDC7B_2128.
D-Xylulose <=> D-Xylulose 5-phosphate. ATP + D-Xylulose <=> ADP + D-Xylulose 5-phosphate (R01639, EC 2.7.1.17). Catalysed by xylulokinase: CDC7B_1733.
(Z)-But-2-ene-1,2,3-tricarboxylate <=> (2S,3R)-3-Hydroxybutane-1,2,3-tricarboxylate. (2S,3R)-3-Hydroxybutane-1,2,3-tricarboxylate <=> (Z)-But-2-ene-1,2,3-tricarboxylate + H2O (R04425, EC 4.2.1.99). Catalysed by aconitate hydratase A / 2-methylisocitrate dehydratase: acn.
L-Leucine <=> 4-Methyl-2-oxopentanoate. L-Leucine + 2-Oxoglutarate <=> 4-Methyl-2-oxopentanoate + L-Glutamate (R01090, EC 2.6.1.42). Catalysed by branched-chain amino acid aminotransferase: ilvE.
Pyruvate <=> L-Alanine. L-Alanine + 2-Oxoglutarate <=> Pyruvate + L-Glutamate (R00258, EC 2.6.1.2). Catalysed by alanine-synthesizing transaminase: alaT (CDC7B_2123).
Anthraniloyl-CoA <=> 2-Methylquinolin-4-ol. Anthraniloyl-CoA + 2 Malonyl-CoA <=> 2-Methylquinolin-4-ol + 3 CO2 + 3 CoA (R12049, EC 2.3.1.-). Catalysed by acyl carrier protein: acpM (CDC7B_1676).
Indoleglycerol phosphate <=> Indole. Indoleglycerol phosphate <=> Indole + D-Glyceraldehyde 3-phosphate (R02340, EC 4.2.1.20). Catalysed by tryptophan synthase alpha chain: trpA; tryptophan synthase beta chain: trpB1, trpB2.
5,10-Methylenetetrahydrofolate <=> 5-Methyltetrahydrofolate. 5-Methyltetrahydrofolate + NAD+ <=> 5,10-Methylenetetrahydrofolate + NADH + H+ (R07168, EC 1.5.1.54). Catalysed by methylenetetrahydrofolate reductase (NADH): metF (CDC7B_1609).
2-Oxo-3-hydroxy-4-phosphobutanoate <=> O-Phospho-4-hydroxy-L-threonine. O-Phospho-4-hydroxy-L-threonine + 2-Oxoglutarate <=> 2-Oxo-3-hydroxy-4-phosphobutanoate + L-Glutamate (R05085, EC 2.6.1.52). Catalysed by phosphoserine aminotransferase: serC.
Thiamin monophosphate <=> Thiamine. Thiamin monophosphate + H2O <=> Thiamine + Orthophosphate (R02135, EC 3.1.3.100). Catalysed by ribosome biogenesis GTPase / thiamine phosphate phosphatase: CDC7B_0659.
L-Threonine <=> 2-Oxobutanoate. L-Threonine <=> 2-Oxobutanoate + Ammonia (R00996, EC 4.3.1.19). Catalysed by threonine dehydratase: ilvA (CDC7B_1577).
Pimelate <=> Pimeloyl-CoA. ATP + Pimelate + CoA <=> AMP + Diphosphate + Pimeloyl-CoA (R03209, EC 6.2.1.14). Catalysed by 6-carboxyhexanoate--CoA ligase: CDC7B_1385.
S-Adenosyl-L-homocysteine <=> S-Ribosyl-L-homocysteine. S-Adenosyl-L-homocysteine + H2O <=> S-Ribosyl-L-homocysteine + Adenine (R00194, EC 3.2.2.9). Catalysed by adenosylhomocysteine nucleosidase: CDC7B_2118.
Ammonia <=> L-Glutamine. ATP + L-Glutamate + Ammonia <=> ADP + Orthophosphate + L-Glutamine (R00253, EC 6.3.1.2). Catalysed by glutamine synthetase: glnA1 (CDC7B_1641), glnA2 (CDC7B_1654).
(2R)-3-Sulfolactate <=> 3-Sulfopyruvate. (2R)-3-Sulfolactate + NAD+ <=> 3-Sulfopyruvate + NADH + H+ (R07136, EC 1.1.1.37). Catalysed by malate dehydrogenase: mdh.
Ascorbate <=> L-Ascorbate 6-phosphate. Protein N(pi)-phospho-L-histidine + Ascorbate <=> Protein histidine + L-Ascorbate 6-phosphate (R07671, EC 2.7.1.194). Catalysed by ascorbate PTS system EIIA or EIIAB component: CDC7B_2305; ascorbate PTS system EIIC component: ulaA (CDC7B_2306).
GTP <=> (8S)-3',8-Cyclo-7,8-dihydroguanosine 5'-triphosphate. GTP + S-Adenosyl-L-methionine + Reduced acceptor <=> (8S)-3',8-Cyclo-7,8-dihydroguanosine 5'-triphosphate + 5'-Deoxyadenosine + L-Methionine + Acceptor (R09394, EC 4.1.99.22). Catalysed by GTP 3',8-cyclase: moaA (CDC7B_0450).
(8S)-3',8-Cyclo-7,8-dihydroguanosine 5'-triphosphate <=> Precursor Z. (8S)-3',8-Cyclo-7,8-dihydroguanosine 5'-triphosphate + H2O <=> Precursor Z + Diphosphate (R11372, EC 4.6.1.17). Catalysed by cyclic pyranopterin monophosphate synthase: moaC (CDC7B_0448).
Adenylated molybdopterin <=> Molybdoenzyme molybdenum cofactor. Adenylated molybdopterin + Molybdate <=> Molybdoenzyme molybdenum cofactor + AMP + H2O (R09735, EC 2.10.1.1). Catalysed by molybdopterin molybdotransferase: moeA2 (CDC7B_0449), moeA1 (CDC7B_0783).
L-Serine <=> Pyruvate. L-Serine <=> Pyruvate + Ammonia (R00220, EC 4.3.1.17, 4.3.1.19). Catalysed by L-serine dehydratase: sdaA (CDC7B_0432), sdaB (CDC7B_1351); threonine dehydratase: ilvA.
8-Amino-7-(carboxyamino)nonanoate <=> Dethiobiotin. 8-Amino-7-(carboxyamino)nonanoate + ATP <=> Dethiobiotin + ADP + Orthophosphate (R12934, EC 6.3.3.3). Catalysed by dethiobiotin synthetase: bioD1, bioD.
L-Glutamate + L-Cysteine <=> gamma-L-Glutamyl-L-cysteine. ATP + L-Glutamate + L-Cysteine <=> ADP + Orthophosphate + gamma-L-Glutamyl-L-cysteine (R00894, EC 6.3.2.2). Catalysed by glutamate---cysteine ligase / carboxylate-amine ligase: CDC7B_1993.
1D-myo-Inositol 3-phosphate <=> myo-Inositol. 1D-myo-Inositol 3-phosphate + H2O <=> myo-Inositol + Orthophosphate (R01187, EC 3.1.3.25). Catalysed by myo-inositol-1(or 4)-monophosphatase: suhB (CDC7B_1407), impA (CDC7B_1557).
Dihydrolipoylprotein <=> Lipoylprotein. Dihydrolipoylprotein + NAD+ <=> Lipoylprotein + NADH + H+ (R03815, EC 1.8.1.4). Catalysed by dihydrolipoyl dehydrogenase: lpd.
1-Acyl-sn-glycerol 3-phosphate <=> Phosphatidate. Phosphatidate + CoA <=> 1-Acyl-sn-glycerol 3-phosphate + Acyl-CoA (R02241, EC 2.3.1.51). Catalysed by 1-acyl-sn-glycerol-3-phosphate acyltransferase: plsC (CDC7B_1616).
1,2-Diacyl-sn-glycerol <=> Triacylglycerol. Triacylglycerol + CoA <=> 1,2-Diacyl-sn-glycerol + Acyl-CoA (R02251, EC 2.3.1.20). Catalysed by diacylglycerol O-acyltransferase / trehalose O-mycolyltransferase / mycolyltransferase Ag85: cmtB.
(S)-1-Pyrroline-5-carboxylate <=> L-Proline. L-Proline + NAD+ <=> (S)-1-Pyrroline-5-carboxylate + NADH + H+ (R01248, EC 1.5.1.2). Catalysed by pyrroline-5-carboxylate reductase: proC.
Succinate semialdehyde <=> Succinate. Succinate semialdehyde + NAD+ + H2O <=> Succinate + NADH + H+ (R00713, EC 1.2.1.16). Catalysed by succinate-semialdehyde dehydrogenase / glutarate-semialdehyde dehydrogenase: CDC7B_0754, CDC7B_2304.
Succinate semialdehyde <=> Succinate. Succinate semialdehyde + NADP+ + H2O <=> Succinate + NADPH + H+ (R00714, EC 1.2.1.16, 1.2.1.79). Catalysed by succinate-semialdehyde dehydrogenase / glutarate-semialdehyde dehydrogenase: CDC7B_0754, CDC7B_2304.
Phosphatidate <=> CDP-diacylglycerol. CTP + Phosphatidate <=> Diphosphate + CDP-diacylglycerol (R01799, EC 2.7.7.41). Catalysed by phosphatidate cytidylyltransferase: cdsA (CDC7B_1506).
Fe-coproporphyrin III <=> Heme. Fe-coproporphyrin III + 2 S-Adenosyl-L-methionine <=> Heme + 2 CO2 + 2 5'-Deoxyadenosine + 2 L-Methionine (R12002, EC 1.3.98.6). Catalysed by AdoMet-dependent heme synthase: CDC7B_1150.
L-Arogenate <=> L-Phenylalanine. L-Arogenate <=> L-Phenylalanine + H2O + CO2 (R00691, EC 4.2.1.51). Catalysed by prephenate dehydratase: pheA.
Nitrate <=> Nitrite. Nitrate + Hydroquinone <=> Nitrite + Quinone + H2O (R09497, EC 1.7.5.1). Catalysed by nitrate reductase / nitrite oxidoreductase, alpha subunit: narG; nitrate reductase / nitrite oxidoreductase, beta subunit: narH; nitrate reductase gamma subunit: narI.
UDP-alpha-D-galactose <=> UDP-alpha-D-galactofuranose (R00505, EC 5.4.99.9). Catalysed by UDP-galactopyranose mutase: glf (CDC7B_2185).
Hexadecanoic acid <=> Palmitoyl-CoA. ATP + Hexadecanoic acid + CoA <=> AMP + Palmitoyl-CoA + Diphosphate (R01280, EC 6.2.1.3). Catalysed by long-chain-fatty-acid---CoA ligase: fadD6 (CDC7B_0330), fadD7 (CDC7B_0331), fadD2 (CDC7B_1709).
D-Ribose 5-phosphate <=> 5-Phospho-alpha-D-ribose 1-diphosphate. ATP + D-Ribose 5-phosphate <=> AMP + 5-Phospho-alpha-D-ribose 1-diphosphate (R01049, EC 2.7.6.1). Catalysed by ribose-phosphate pyrophosphokinase: prsA (CDC7B_0817).
D-Ribose 5-phosphate + D-Glyceraldehyde 3-phosphate + L-Glutamine <=> Pyridoxal phosphate. D-Ribose 5-phosphate + D-Glyceraldehyde 3-phosphate + L-Glutamine <=> Pyridoxal phosphate + L-Glutamate + 3 H2O + Orthophosphate (R10089, EC 4.3.3.6). Catalysed by pyridoxal 5'-phosphate synthase pdxS subunit: pdxS (CDC7B_0181); pyridoxal 5'-phosphate synthase pdxT subunit: pdxT (CDC7B_0182).
2-Oxoadipate <=> Glutaryl-CoA. 2-Oxoadipate + CoA + NAD+ <=> Glutaryl-CoA + CO2 + NADH + H+ (R01933, EC 1.2.1.-). Catalysed by dihydrolipoyl dehydrogenase: lpd.
Malonyl-[acyl-carrier protein] + Hexadecanoyl-[acp] <=> 3-Oxostearoyl-[acp]. Hexadecanoyl-[acp] + Malonyl-[acyl-carrier protein] <=> 3-Oxostearoyl-[acp] + Acyl-carrier protein + CO2 (R07762, EC 2.3.1.-). Catalysed by fatty acid synthase, bacteria type: fas.
3-Oxostearoyl-[acp] <=> (3R)-3-Hydroxyoctadecanoyl-[acyl-carrier protein]. 3-Oxostearoyl-[acp] + NADPH + H+ <=> (3R)-3-Hydroxyoctadecanoyl-[acyl-carrier protein] + NADP+ (R07763, EC 2.3.1.-). Catalysed by fatty acid synthase, bacteria type: fas.
(3R)-3-Hydroxyoctadecanoyl-[acyl-carrier protein] <=> (2E)-Octadecenoyl-[acp]. (3R)-3-Hydroxyoctadecanoyl-[acyl-carrier protein] <=> (2E)-Octadecenoyl-[acp] + H2O (R07764, EC 2.3.1.-). Catalysed by fatty acid synthase, bacteria type: fas.
(2E)-Octadecenoyl-[acp] <=> Octadecanoyl-[acyl-carrier protein]. (2E)-Octadecenoyl-[acp] + NADH + H+ <=> Octadecanoyl-[acyl-carrier protein] + NAD+ (R07765, EC 2.3.1.-). Catalysed by fatty acid synthase, bacteria type: fas.
Retinol <=> Retinal. Retinol + NAD+ <=> Retinal + NADH + H+ (R02124, EC 1.1.1.1). Catalysed by alcohol dehydrogenase, propanol-preferring: adhA (CDC7B_2086).
CoA <=> Acyl-carrier protein. CoA + Apo-[acyl-carrier protein] <=> Adenosine 3',5'-bisphosphate + Acyl-carrier protein (R01625, EC 2.7.8.7). Catalysed by holo-[acyl-carrier protein] synthase: acpS (CDC7B_1805); enterobactin synthetase component D / holo-[acyl-carrier protein] synthase: pptA (CDC7B_1475).
Acyl-carrier protein <=> Pantetheine 4'-phosphate. Acyl-carrier protein + H2O <=> Pantetheine 4'-phosphate + Apo-[acyl-carrier protein] (R01623, EC 3.1.4.14). Catalysed by [acyl-carrier-protein] phosphodiesterase: CDC7B_1476.
Hexadecanoyl-[acp] <=> Palmitoyl-CoA. Hexadecanoyl-[acp] + CoA <=> Palmitoyl-CoA + Acyl-carrier protein (R10700, EC 2.3.1.-). Catalysed by fatty acid synthase, bacteria type: fas.
Acetyl-CoA <=> Malonyl-CoA. Malonyl-CoA + Pyruvate <=> Acetyl-CoA + Oxaloacetate (R00353, EC 2.1.3.1). Catalysed by methylmalonyl-CoA carboxyltransferase 5S subunit: pycB (CDC7B_0689); methylmalonyl-CoA carboxyltransferase 12S subunit: accD2 (CDC7B_0690), CDC7B_0691; methylmalonyl-CoA carboxyltransferase 1.3S subunit: CDC7B_0692.
Propanoyl-CoA <=> Propanoyl phosphate. Propanoyl-CoA + Orthophosphate <=> Propanoyl phosphate + CoA (R00921, EC 2.3.1.8). Catalysed by phosphate acetyltransferase: pta.
Propanoyl-CoA <=> (S)-Methylmalonyl-CoA. (S)-Methylmalonyl-CoA + Pyruvate <=> Propanoyl-CoA + Oxaloacetate (R00930, EC 2.1.3.1). Catalysed by methylmalonyl-CoA carboxyltransferase 5S subunit: pycB.
Fumarate <=> L-Aspartate. L-Aspartate <=> Fumarate + Ammonia (R00490, EC 4.3.1.1). Catalysed by aspartate ammonia-lyase: aspA (CDC7B_1248).
L-Glutamate <=> L-Glutamine. L-Glutamine + H2O <=> L-Glutamate + Ammonia (R00256, EC 6.3.5.5). Catalysed by carbamoyl-phosphate synthase large subunit: carB; carbamoyl-phosphate synthase small subunit: carA.
L-Glutamate <=> D-Glutamate (R00260, EC 5.1.1.3). Catalysed by glutamate racemase: murI (CDC7B_1813).
Pyridoxine <=> Pyridoxine phosphate. ATP + Pyridoxine <=> ADP + Pyridoxine phosphate (R01909, EC 2.7.1.35). Catalysed by pyridoxine kinase: CDC7B_1699.
Acetaldehyde <=> Acetate. Acetaldehyde + NADP+ + H2O <=> Acetate + NADPH + H+ (R00711, EC 1.2.1.-). Catalysed by aldehyde dehydrogenase: aldA (CDC7B_2087).
Acetyl phosphate <=> Acetate. Acetyl phosphate + H2O <=> Acetate + Orthophosphate (R00317, EC 3.6.1.7). Catalysed by acylphosphatase: CDC7B_1532.
Pyruvate <=> Acetyl-CoA. Pyruvate + CoA + NAD+ <=> Acetyl-CoA + CO2 + NADH + H+ (R00209, EC 1.2.1.104). Catalysed by pyruvate dehydrogenase E1 component: aceE (CDC7B_1671); dihydrolipoyl dehydrogenase: lpd; pyruvate dehydrogenase E2 component (dihydrolipoyllysine-residue acetyltransferase): sucB (CDC7B_1636).
Pyruvate <=> Acetyl-CoA. Acetyl-CoA + Formate <=> CoA + Pyruvate (R00212, EC 2.3.1.54). Catalysed by formate C-acetyltransferase: pflB (CDC7B_0326).
Pyruvate <=> (S)-Lactate. (S)-Lactate + NAD+ <=> Pyruvate + NADH + H+ (R00703, EC 1.1.1.27). Catalysed by L-lactate dehydrogenase: ldh1 (CDC7B_0371), ldh2 (CDC7B_2229).
Pyruvate <=> L-Cysteine. L-Cysteine + H2O <=> Hydrogen sulfide + Pyruvate + Ammonia (R00782, EC 4.4.1.13). Catalysed by cysteine-S-conjugate beta-lyase: aecD.
L-Cystine <=> Thiocysteine. L-Cystine + H2O <=> Pyruvate + Ammonia + Thiocysteine (R02408, EC 4.4.1.13). Catalysed by cysteine-S-conjugate beta-lyase: aecD.
D-Alanine <=> D-Alanyl-D-alanine. ATP + 2 D-Alanine <=> ADP + Orthophosphate + D-Alanyl-D-alanine (R01150, EC 6.3.2.4). Catalysed by D-alanine-D-alanine ligase: ddl (CDC7B_1053).
Pyruvate <=> Mercaptopyruvate. Mercaptopyruvate + Thioredoxin <=> Hydrogen sulfide + Pyruvate + Thioredoxin disulfide (R03105, EC 2.8.1.2). Catalysed by thiosulfate/3-mercaptopyruvate sulfurtransferase: sseA (CDC7B_0603), sseC (CDC7B_1266), sseB (CDC7B_2073).
Pyruvate <=> Acetate. Pyruvate + Ubiquinone + H2O <=> Acetate + Ubiquinol + CO2 (R03145, EC 1.2.5.1). Catalysed by pyruvate dehydrogenase (quinone): poxB (CDC7B_1911).
L-Cysteine + [Enzyme]-cysteine <=> [Enzyme]-S-sulfanylcysteine. [Enzyme]-cysteine + L-Cysteine <=> [Enzyme]-S-sulfanylcysteine + L-Alanine (R07460, EC 2.8.1.7). Catalysed by cysteine desulfurase: iscS (CDC7B_0991).
Phosphoenolpyruvate <=> Pyruvate. Nucleoside triphosphate + Pyruvate <=> NDP + Phosphoenolpyruvate (R02320, EC 2.7.1.40). Catalysed by pyruvate kinase: pyk.
Oxaloacetate <=> L-Aspartate. L-Aspartate + H2O + Oxygen <=> Oxaloacetate + Ammonia + Hydrogen peroxide (R00357, EC 1.4.3.16). Catalysed by L-aspartate oxidase: nadB.
2-Oxoglutarate <=> Succinyl-CoA. 2-Oxoglutarate + CoA + NAD+ <=> Succinyl-CoA + CO2 + NADH + H+ (R08549, EC 1.2.1.105). Catalysed by dihydrolipoyl dehydrogenase: lpd; multifunctional 2-oxoglutarate metabolism enzyme: sucA.
D-Fructose 6-phosphate <=> D-Fructose 1,6-bisphosphate. Diphosphate + D-Fructose 6-phosphate <=> Orthophosphate + D-Fructose 1,6-bisphosphate (R00764, EC 2.7.1.90). Catalysed by ATP-dependent phosphofructokinase / diphosphate-dependent phosphofructokinase: pfkA.
GTP <=> Guanosine 3'-diphosphate 5'-triphosphate. ATP + GTP <=> AMP + Guanosine 3'-diphosphate 5'-triphosphate (R00429, EC 2.7.6.5). Catalysed by GTP diphosphokinase / guanosine-3',5'-bis(diphosphate) 3'-diphosphatase: rel (CDC7B_1357).
Guanosine 3'-diphosphate 5'-triphosphate <=> Guanosine 3',5'-bis(diphosphate). Guanosine 3'-diphosphate 5'-triphosphate + H2O <=> Guanosine 3',5'-bis(diphosphate) + Orthophosphate (R03409, EC 3.6.1.11, 3.6.1.40). Catalysed by exopolyphosphatase / guanosine-5'-triphosphate,3'-diphosphate pyrophosphatase: ppx2 (CDC7B_0834).
Guanosine 3',5'-bis(diphosphate) <=> GDP. Guanosine 3',5'-bis(diphosphate) + H2O <=> GDP + Diphosphate (R00336, EC 3.1.7.2). Catalysed by GTP diphosphokinase / guanosine-3',5'-bis(diphosphate) 3'-diphosphatase: rel.
GDP <=> GTP. GTP + Pyruvate <=> GDP + Phosphoenolpyruvate (R00430, EC 2.7.1.40). Catalysed by pyruvate kinase: pyk.
GTP <=> 3',5'-Cyclic GMP. GTP <=> 3',5'-Cyclic GMP + Diphosphate (R00434, EC 4.6.1.1). Catalysed by adenylate cyclase: cya (CDC7B_0284).
Guanosine <=> Guanine. Guanosine + H2O <=> Guanine + D-Ribose (R01677, EC 3.2.2.1). Catalysed by purine nucleosidase: CDC7B_2313.
Guanine <=> GMP. GMP + Diphosphate <=> Guanine + 5-Phospho-alpha-D-ribose 1-diphosphate (R01229, EC 2.4.2.8). Catalysed by hypoxanthine phosphoribosyltransferase: hpt (CDC7B_1965).
Xanthosine <=> Xanthine. Xanthosine + H2O <=> Xanthine + D-Ribose (R02143, EC 3.2.2.1). Catalysed by purine nucleosidase: CDC7B_2313.
Xanthine <=> Xanthosine 5'-phosphate. Xanthosine 5'-phosphate + Diphosphate <=> Xanthine + 5-Phospho-alpha-D-ribose 1-diphosphate (R02142, EC 2.4.2.8). Catalysed by hypoxanthine phosphoribosyltransferase: hpt.
Xanthosine 5'-phosphate <=> Xanthosine. Xanthosine 5'-phosphate + H2O <=> Xanthosine + Orthophosphate (R02719, EC 3.1.3.5). Catalysed by 5'-nucleotidase: CDC7B_1677.
Xanthosine <=> Xanthine. Xanthosine + Orthophosphate <=> Xanthine + alpha-D-Ribose 1-phosphate (R02297, EC 2.4.2.1). Catalysed by purine-nucleoside phosphorylase: deoD.
dGTP <=> dGMP. dGTP + H2O <=> dGMP + Diphosphate (R01855, EC 3.6.1.-). Catalysed by XTP/dITP diphosphohydrolase: CDC7B_1810.
dGTP <=> Deoxyguanosine. dGTP + H2O <=> Deoxyguanosine + Triphosphate (R01856, EC 3.1.5.1). Catalysed by dGTPase: dgt (CDC7B_1686).
Deoxyguanosine <=> dGMP. dGMP + H2O <=> Deoxyguanosine + Orthophosphate (R01968, EC 3.1.3.5). Catalysed by 5'-nucleotidase: CDC7B_1677.
Deoxyguanosine <=> Guanine. Deoxyguanosine + Orthophosphate <=> Guanine + 2-Deoxy-D-ribose 1-phosphate (R01969, EC 2.4.2.1). Catalysed by purine-nucleoside phosphorylase: deoD.
GTP <=> dGTP. GTP + Formate <=> dGTP + CO2 + H2O (R11633, EC 1.1.98.6). Catalysed by ribonucleoside-triphosphate reductase (formate): CDC7B_0407.
Dihydrofolate <=> Folate. Dihydrofolate + NAD+ <=> Folate + NADH + H+ (R02235, EC 1.5.1.3). Catalysed by dihydrofolate reductase: CDC7B_0745.
Folate <=> Tetrahydrofolate. Tetrahydrofolate + 2 NAD+ <=> Folate + 2 NADH + 2 H+ (R00937, EC 1.5.1.3). Catalysed by dihydrofolate reductase: CDC7B_0745.
Folinic acid <=> 5,10-Methenyltetrahydrofolate. ATP + Folinic acid + H+ <=> ADP + Orthophosphate + 5,10-Methenyltetrahydrofolate (R02301, EC 6.3.3.2). Catalysed by 5-formyltetrahydrofolate cyclo-ligase: CDC7B_0781.
Tetrahydrofolate <=> 10-Formyltetrahydrofolate. L-Methionyl-tRNA + 10-Formyltetrahydrofolate <=> Tetrahydrofolate + N-Formylmethionyl-tRNA (R03940, EC 2.1.2.9). Catalysed by methionyl-tRNA formyltransferase: fxbA (CDC7B_1316).
Tetrahydrofolate <=> 5,10-Methenyltetrahydrofolate. 5'-Phosphoribosylglycinamide + 5,10-Methenyltetrahydrofolate + H2O <=> 5'-Phosphoribosyl-N-formylglycinamide + Tetrahydrofolate (R04326, EC 2.1.2.2). Catalysed by phosphoribosylglycinamide formyltransferase 1: purN.
Folate <=> Tetrahydrofolate. Tetrahydrofolate + 2 NADP+ <=> Folate + 2 NADPH + 2 H+ (R00940, EC 1.5.1.3). Catalysed by dihydrofolate reductase: CDC7B_0745.
Dihydrofolate <=> Folate. Dihydrofolate + NADP+ <=> Folate + NADPH + H+ (R02236, EC 1.5.1.3). Catalysed by dihydrofolate reductase: CDC7B_0745.
L-Methionine <=> Methanethiol. O-Acetyl-L-homoserine + Methanethiol <=> L-Methionine + Acetate (R00651, EC 2.5.1.49). Catalysed by O-acetylhomoserine (thiol)-lyase: metY (CDC7B_0582).
Thiosulfate <=> Sulfite. Thiosulfate + Cyanide ion <=> Sulfite + Thiocyanate (R01931, EC 2.8.1.1). Catalysed by thiosulfate/3-mercaptopyruvate sulfurtransferase: sseA, sseC, sseB.
Adenylyl sulfate <=> P1,P4-Bis(5'-adenosyl)tetraphosphate. Adenylyl sulfate + ATP <=> Sulfate + P1,P4-Bis(5'-adenosyl)tetraphosphate (R01618, EC 2.7.7.53). Catalysed by ATP adenylyltransferase: CDC7B_1391.
Adenosine <=> Adenine. Adenosine + H2O <=> Adenine + D-Ribose (R01245, EC 3.2.2.1). Catalysed by purine nucleosidase: CDC7B_2313.
Adenosine <=> Adenine. Adenosine + Orthophosphate <=> Adenine + alpha-D-Ribose 1-phosphate (R01561, EC 2.4.2.1). Catalysed by purine-nucleoside phosphorylase: deoD; purine-nucleoside/S-methyl-5'-thioadenosine phosphorylase / adenosine deaminase: CDC7B_1591.
AMP <=> Adenine. AMP + Diphosphate <=> Adenine + 5-Phospho-alpha-D-ribose 1-diphosphate (R00190, EC 2.4.2.7). Catalysed by adenine phosphoribosyltransferase: apt (CDC7B_1358).
P1,P4-Bis(5'-adenosyl)tetraphosphate <=> ADP. ADP + ATP <=> Orthophosphate + P1,P4-Bis(5'-adenosyl)tetraphosphate (R00126, EC 2.7.7.53). Catalysed by ATP adenylyltransferase: CDC7B_1391.
ATP <=> 3',5'-Cyclic AMP. ATP <=> 3',5'-Cyclic AMP + Diphosphate (R00089, EC 4.6.1.1). Catalysed by adenylate cyclase: cya.
dATP <=> dADP. dATP + Pyruvate <=> dADP + Phosphoenolpyruvate (R01138, EC 2.7.1.40). Catalysed by pyruvate kinase: pyk.
dADP <=> dAMP. ATP + dAMP <=> ADP + dADP (R01547, EC 2.7.4.3). Catalysed by adenylate kinase: adk.
dAMP <=> Deoxyadenosine. dAMP + H2O <=> Deoxyadenosine + Orthophosphate (R02088, EC 3.1.3.5). Catalysed by 5'-nucleotidase: CDC7B_1677.
Deoxyadenosine <=> Deoxyinosine. Deoxyadenosine + H2O <=> Deoxyinosine + Ammonia (R02556, EC 3.5.4.4). Catalysed by adenosine deaminase: CDC7B_0590.
Deoxyadenosine <=> Adenine. Deoxyadenosine + Orthophosphate <=> Adenine + 2-Deoxy-D-ribose 1-phosphate (R02557, EC 2.4.2.1). Catalysed by purine-nucleoside phosphorylase: deoD.
ATP <=> dATP. ATP + Formate <=> dATP + CO2 + H2O (R11634, EC 1.1.98.6). Catalysed by ribonucleoside-triphosphate reductase (formate): CDC7B_0407.
Methanesulfonic acid <=> Sulfite. Methanesulfonic acid + Reduced FMN + Oxygen <=> FMN + Sulfite + H2O + Formaldehyde (R10206, EC 1.14.14.34, 1.14.14.5). Catalysed by FMN reductase: CDC7B_1440.
Cob(I)yrinate a,c diamide <=> Adenosyl cobyrinate a,c diamide. Cob(I)yrinate a,c diamide + ATP <=> Adenosyl cobyrinate a,c diamide + Triphosphate (R05220, EC 2.5.1.17). Catalysed by cob(I)alamin adenosyltransferase: CDC7B_1847; cob(I)alamin adenosyltransferase: CDC7B_1491.
1-(5'-Phosphoribosyl)-5-amino-4-imidazolecarboxamide <=> 5-Amino-4-imidazolecarboxyamide. 1-(5'-Phosphoribosyl)-5-amino-4-imidazolecarboxamide + Diphosphate <=> 5-Amino-4-imidazolecarboxyamide + 5-Phospho-alpha-D-ribose 1-diphosphate (R04378, EC 2.4.2.7). Catalysed by adenine phosphoribosyltransferase: apt.
Inosine <=> Hypoxanthine. Inosine + H2O <=> Hypoxanthine + D-Ribose (R01770, EC 3.2.2.1, 3.2.2.2). Catalysed by purine nucleosidase: CDC7B_2313; inosine/uridine nucleosidase: iunH (CDC7B_1740).
Hypoxanthine <=> Deoxyinosine. Deoxyinosine + Orthophosphate <=> Hypoxanthine + 2-Deoxy-D-ribose 1-phosphate (R02748, EC 2.4.2.1). Catalysed by purine-nucleoside phosphorylase: deoD.
IMP <=> Hypoxanthine. IMP + Diphosphate <=> Hypoxanthine + 5-Phospho-alpha-D-ribose 1-diphosphate (R01132, EC 2.4.2.8). Catalysed by hypoxanthine phosphoribosyltransferase: hpt.
Dimethylallyl diphosphate <=> tRNA containing 6-isopentenyladenosine. Dimethylallyl diphosphate + tRNA adenine <=> Diphosphate + tRNA containing 6-isopentenyladenosine (R01122, EC 2.5.1.75). Catalysed by tRNA dimethylallyltransferase: miaA (CDC7B_1446).
3-Methyl-2-oxobutanoic acid <=> L-Valine. L-Valine + Pyruvate <=> 3-Methyl-2-oxobutanoic acid + L-Alanine (R01215, EC 2.6.1.66). Catalysed by alanine-synthesizing transaminase: alaT.
2-Oxobutanoate <=> Propanoyl-CoA. 2-Oxobutanoate + CoA <=> Propanoyl-CoA + Formate (R06987, EC 2.3.1.54). Catalysed by formate C-acetyltransferase: pflB.
D-Fructose 1-phosphate <=> Glycerone phosphate. D-Fructose 1-phosphate <=> Glycerone phosphate + D-Glyceraldehyde (R02568, EC 4.1.2.13). Catalysed by fructose-bisphosphate aldolase, class II: fda.
D-Fructose 1-phosphate <=> D-Fructose 1,6-bisphosphate. ATP + D-Fructose 1-phosphate <=> ADP + D-Fructose 1,6-bisphosphate (R13203, EC 2.7.1.56). Catalysed by 1-phosphofructokinase: fruK (CDC7B_1434).
alpha-D-Glucose <=> beta-D-Glucose (R01602, EC 5.1.3.3). Catalysed by aldose 1-epimerase: CDC7B_0924.
beta-D-Glucose <=> beta-D-Glucose 6-phosphate. ATP + beta-D-Glucose <=> ADP + beta-D-Glucose 6-phosphate (R01600, EC 2.7.1.2). Catalysed by glucokinase: CDC7B_0474, glk.
beta-D-Glucose <=> beta-D-Glucose 6-phosphate. Polyphosphate + beta-D-Glucose <=> Polyphosphate + beta-D-Glucose 6-phosphate (R02187, EC 2.7.1.63). Catalysed by polyphosphate glucokinase: ppgK.
CTP <=> CMP. CTP + H2O <=> CMP + Diphosphate (R00515, EC 3.6.1.-). Catalysed by nucleoside triphosphate pyrophosphatase: maf (CDC7B_0607).
CMP <=> Cytidine. CMP + H2O <=> Cytidine + Orthophosphate (R00511, EC 3.1.3.5). Catalysed by 5'-nucleotidase: CDC7B_1677.
Cytidine <=> Uridine. Cytidine + H2O <=> Uridine + Ammonia (R01878, EC 3.5.4.5). Catalysed by cytidine deaminase: cdd (CDC7B_1937).
Uridine <=> Uracil. Uridine + H2O <=> Uracil + D-Ribose (R01080, EC 3.2.2.3). Catalysed by inosine/uridine nucleosidase: iunH.
CDP <=> CMP. ATP + CMP <=> ADP + CDP (R00512, EC 2.7.4.25). Catalysed by CMP/dCMP kinase: cmk (CDC7B_1193).
dCTP <=> dUTP. dCTP + H2O <=> dUTP + Ammonia (R02325, EC 3.5.4.13). Catalysed by dCTP deaminase: dcd (CDC7B_2129).
dUDP <=> dUMP. ATP + dUMP <=> ADP + dUDP (R02098, EC 2.7.4.9). Catalysed by dTMP kinase: tmk.
dUTP <=> UTP. UTP + Formate <=> dUTP + CO2 + H2O (R11635, EC 1.1.98.6). Catalysed by ribonucleoside-triphosphate reductase (formate): CDC7B_0407.
CTP <=> dCTP. CTP + Formate <=> dCTP + CO2 + H2O (R11636, EC 1.1.98.6). Catalysed by ribonucleoside-triphosphate reductase (formate): CDC7B_0407.
L-Serine <=> Dehydroalanine. L-Serine <=> Dehydroalanine + H2O (R00590, EC 4.3.1.17). Catalysed by L-serine dehydratase: sdaA, sdaB.
L-Serine <=> 5,10-Methylenetetrahydromethanopterin. L-Serine + 5,6,7,8-Tetrahydromethanopterin <=> 5,10-Methylenetetrahydromethanopterin + Glycine + H2O (R09099, EC 2.1.2.1). Catalysed by glycine hydroxymethyltransferase: glyA.
Chitobiose <=> N-Acetyl-D-glucosamine. Chitobiose + H2O <=> 2 N-Acetyl-D-glucosamine (R00022, EC 3.2.1.52). Catalysed by beta-N-acetylhexosaminidase: CDC7B_2150.
Uroporphyrinogen I <=> Coproporphyrinogen I. Uroporphyrinogen I <=> Coproporphyrinogen I + 4 CO2 (R04972, EC 4.1.1.37). Catalysed by uroporphyrinogen decarboxylase: hemE.
Protoporphyrin <=> Magnesium protoporphyrin. ATP + Protoporphyrin + Magnesium cation + H2O <=> ADP + Orthophosphate + Magnesium protoporphyrin + 2 H+ (R03877, EC 6.6.1.1). Catalysed by magnesium chelatase subunit I: chlI2 (CDC7B_1493).
Heme <=> Heme O. Heme + H2O + trans,trans-Farnesyl diphosphate <=> Heme O + Diphosphate (R07411, EC 2.5.1.141). Catalysed by heme o synthase: ctaB (CDC7B_1295).
Heme O <=> Heme A. Heme O + H2O + 2 Acceptor <=> Heme A + 2 Reduced acceptor (R07412, EC 1.17.99.9). Catalysed by heme a synthase: ctaA (CDC7B_1294).
